Model Exported from COBRA Toolbox (emilpaulitz/PCM): MetaCyc:methylglyoxal degradation VIII
Organism: an organism or community that the file does not name
6 reactions and 3 genes.

1. (R)-S-Lactoylglutathione hydrolase (R01736_EXP_1)
   H2O, water + (R)-S-Lactoylglutathione => Glutathione + 2 H+, proton + (R)-Lactate  (chloroplast)
   Genes: ATAre_6_1G14930

2. (R)-S-Lactoylglutathione hydrolase (reversible) (R01736_REV_EXP_1)
   Glutathione + 2 H+, proton + (R)-Lactate => H2O, water + (R)-S-Lactoylglutathione  (chloroplast)
   Genes: ATAre_6_1G14930

3. (R)-S-Lactoylglutathione hydrolase (R01736_EXP_2)
   H2O, water + (R)-S-Lactoylglutathione => Glutathione + 2 H+, proton + (R)-Lactate  (chloroplast)
   Genes: ATAre_6_2G30170

4. (R)-S-Lactoylglutathione hydrolase (reversible) (R01736_REV_EXP_2)
   Glutathione + 2 H+, proton + (R)-Lactate => H2O, water + (R)-S-Lactoylglutathione  (chloroplast)
   Genes: ATAre_6_2G30170

5. (R)-S-Lactoylglutathione methylglyoxal-lyase (isomerizing) (R02530)
   (R)-S-Lactoylglutathione => Glutathione + H+, proton + Methylglyoxal  (chloroplast)
   Genes: ATAre_6_1G59380

6. (R)-S-Lactoylglutathione methylglyoxal-lyase (isomerizing) (reversible) (R02530_REV)
   Glutathione + H+, proton + Methylglyoxal => (R)-S-Lactoylglutathione  (chloroplast)
   Genes: ATAre_6_1G59380